Pflur_iSB1139 (auz107/DS_Lab): Glutamate Metabolism
Organism: an organism or community that the file does not name
20 reactions and 35 genes.

reaction | equation | compartment | EC | gene rule | PMID
carbamate kinase | ammonia + ATP + CO2 <-> ADP + carbamoyl-phosphate | cytoplasm | 2.7.2.2 | 1_PFLU4893 | -
aspartate aminotransferase__aspartate aminotransferase__aspartate aminotransferase | 3-sulfinoalanine + alpha-ketoglutarate <-> 3-sulfinyl-pyruvate + L-glutamate | cytoplasm | 2.6.1.1 | 1_PFLU4293 or 1_PFLU4027 or 1_PFLU3176 | -
4-aminobutyrate aminotransferase | (S)-3-Amino-2-methylpropanoate + alpha-ketoglutarate <-> L-glutamate + methylmalonate-semialdehyde | cytoplasm | 2.6.1.22 | 1_PFLU0181 | -
putative 4-aminobutyrate aminotransferase__putative 4-aminobutyrate aminotransferase | 4-aminobutyrate + alpha-ketoglutarate <-> L-glutamate + succinate semialdehyde | cytoplasm | 2.6.1.19 | 1_PFLU4036 or 1_PFLU5130 | -
putative 4-aminobutyrate aminotransferase__putative 4-aminobutyrate aminotransferase | alpha-ketoglutarate + beta-alanine <-> L-glutamate + malonate semialdehyde | cytoplasm | 2.6.1.19 | 1_PFLU4036 or 1_PFLU5130 | -
GlnT; glutamine synthetase III__glutamine synthetase__putative glutamine synthetase__putative glutamine synthetase__putative glutamine synthetase__putative glutamine synthetase__putative glutamine synthetase | ammonia + ATP + L-glutamate -> ADP + L-glutamine + phosphate | cytoplasm | 6.3.1.2 | 1_PFLU2323 or 1_PFLU0348 or 1_PFLU1514 or 1_PFLU2163 or 1_PFLU3065 or 1_PFLU5847 or 1_PFLU5849 | -
glucosamine--fructose-6-phosphate aminotransferase | fructose-6-phosphate + L-glutamine -> D-glucosamine-6-phosphate + L-glutamate | cytoplasm | 2.6.1.16 | 1_PFLU6114 | -
aspartate aminotransferase__aspartate aminotransferase__aspartate aminotransferase__putative aspartate aminotransferase__aminotransferase | alpha-ketoglutarate + L-aspartate <-> L-glutamate + oxaloacetate | cytoplasm | 2.6.1.1 | 1_PFLU4293 or 1_PFLU4027 or 1_PFLU3176 or 1_PFLU2233 or 1_PFLU4460 | -
glutamate--cysteine ligase | ATP + L-cysteine + L-glutamate -> ADP + L-gamma-glutamylcysteine + phosphate | cytoplasm | 6.3.2.2 | 1_PFLU0256 | -
glutathione synthetase | ATP + glycine + L-gamma-glutamylcysteine -> ADP + glutathione + phosphate | cytoplasm | 6.3.2.3 | 1_PFLU5753 | -
NADP-specific glutamate dehydrogenase | L-glutamate + NADP+ <-> alpha-ketoglutarate + ammonia + NADPH | cytoplasm | 1.4.1.4 | 1_PFLU5326 | -
glutamate synthase__glutamate synthase__putative glutamate synthase | alpha-ketoglutarate + L-glutamine + NADPH -> 2 L-glutamate + NADP+ | cytoplasm | 1.4.1.13 | (1_PFLU2325 and 1_PFLU2326) or (1_PFLU0415 and 1_PFLU0414) or (1_PFLU1107) | -
glutamate racemase | L-glutamate <-> D-glutamate | cytoplasm | 5.1.1.3 | 1_PFLU0741 | -
UDP-N-acetylmuramoylalanine--D-glutamate ligase | ATP + D-glutamate + UDP-N-acetylmuramoyl-L-alanine -> ADP + phosphate + UDP-N-acetylmuramoyl-L-alanyl-D-glutamate | cytoplasm | 6.3.2.9 | 1_PFLU0945 | -
putative glutamyl-tRNA synthetase | ATP + L-glutamate + tRNAglu -> AMP + diphosphate + L-glutamyl-tRNAglu | cytoplasm | 6.1.1.17 | 1_PFLU4207 | -
aspartyl/glutamyl-tRNA(Asn/Gln) amidotransferase | ATP + glutamyl-tRNAGln + L-glutamine -> ADP + glutaminyl-tRNAGln + L-glutamate + phosphate | cytoplasm | 6.3.5.7 | 1_PFLU0861 and 1_PFLU0862 and 1_PFLU0860 | -
putative glutaminase | L-glutamine -> ammonia + L-glutamate | cytoplasm | 3.5.1.2 | 1_PFLU3587 | -
aspartyl/glutamyl-tRNA(Asn/Gln) amidotransferase | ATP + L-aspartyl-tRNAAsn + L-glutamine -> ADP + asparaginyl-tRNAAsn + L-glutamate + phosphate | cytoplasm | 6.3.5.6 | 1_PFLU0860 and 1_PFLU0862 and 1_PFLU0861 | -
glutaminyl-tRNA synthetase | ATP + L-glutamine + tRNAgln -> AMP + diphosphate + L-glutaminyl-tRNAgln | cytoplasm | 6.1.1.18 | 1_PFLU3872 | -
succinate-semialdehyde dehydrogenase__succinate-semialdehyde dehydrogenase [NADP+] | NADP+ + succinate semialdehyde <-> NADPH + succinate | cytoplasm | 1.2.1.16 | 1_PFLU1938 or 1_PFLU0180 | -